AGORA2 Proteus mirabilis PR03: Purine synthesis
Organism: Proteus mirabilis PR03
13 reactions and 19 genes.
Reactions are grouped by the subsystem they have in other AGORA2 strains.

reaction | equation | compartment | EC | gene rule | PMID
adenylsuccinate lyase | N6-(1,2-Dicarboxyethyl)-AMP ⇌ AMP + Fumarate | cytoplasm | 4.3.2.2 | WP_012367768.1 or WP_004252122.1 or G420_RS0114420 or WP_004246680.1 or G420_RS0106485 or G420_RS0103940 or WP_004252122.1 or WP_012367768.1 or WP_004246680.1 or G420_RS0114420 or G420_RS0103940 or G420_RS0106485 | -
adenylosuccinate lyase | (S)-2-[5-Amino-1-(5-phospho-D-ribosyl)imidazole-4-carboxamido]succinate ⇌ 5-Amino-1-(5-Phospho-D-ribosyl)imidazole-4-carboxamide + Fumarate | cytoplasm | 4.3.2.2 | G420_RS0103940 or G420_RS0106485 or WP_004246680.1 or G420_RS0114420 or WP_004252122.1 or WP_012367768.1 or WP_004246680.1 or G420_RS0114420 or WP_004252122.1 or WP_012367768.1 or G420_RS0103940 or G420_RS0106485 | -
Phosphoribosylaminoimidazolecarboxamide Formyltransferase | 10-Formyltetrahydrofolate + 5-Amino-1-(5-Phospho-D-ribosyl)imidazole-4-carboxamide ⇌ 5-Formamido-1-(5-phospho-D-ribosyl)imidazole-4-carboxamide + 5,6,7,8-Tetrahydrofolate | cytoplasm | 2.1.2.3 | 1279010.3.3123_12.peg | -
IMP Cyclohydrolase | H2O + IMP ⇌ 5-Formamido-1-(5-phospho-D-ribosyl)imidazole-4-carboxamide | cytoplasm | 2.1.2.3, 3.5.4.10 | 1279010.3.3123_12.peg | -
Glutamine Phosphoribosyldiphosphate Amidotransferase | L-glutamine + H2O + 5-Phospho-alpha-D-ribose 1-diphosphate → L-glutamate + Diphosphate + 5-Phospho-beta-D-ribosylamine | cytoplasm | 2.4.2.14 | 1279010.3.3454.peg | -
phosphoribosylglycinamide synthetase | ATP + Glycine + 5-Phospho-beta-D-ribosylamine → ADP + N1-(5-Phospho-D-ribosyl)glycinamide + H+ + phosphate | cytoplasm | 6.3.4.13 | 1279010.3.3122.peg | -
phosphoribosylglycinamide formyltransferase, irreversible | 10-Formyltetrahydrofolate + N1-(5-Phospho-D-ribosyl)glycinamide → N2-Formyl-N1-(5-phospho-D-ribosyl)glycinamide + H+ + 5,6,7,8-Tetrahydrofolate | cytoplasm | 2.1.2.2 | 1279010.3.1880_3.peg or 1279010.3.2031_4.peg | -
Phosphoribosylformylglycinamidine Synthase | ATP + N2-Formyl-N1-(5-phospho-D-ribosyl)glycinamide + L-glutamine + H2O → ADP + 2-(Formamido)-N1-(5-phospho-D-ribosyl)acetamidine + L-glutamate + H+ + phosphate | cytoplasm | 6.3.5.3 | 1279010.3.545_5_6.peg or 1279010.3.545_5_6.peg | -
phosphoribosylaminoimidazole synthase | ATP + 2-(Formamido)-N1-(5-phospho-D-ribosyl)acetamidine → ADP + 5-amino-1-(5-phospho-D-ribosyl)imidazole + 2 H+ + phosphate | cytoplasm | 6.3.3.1 | 1279010.3.1879_8.peg | -
Phosphoribosylaminoimidazole carboxylase | 5-amino-1-(5-phospho-D-ribosyl)imidazole + ATP + Bicarbonate → 5-amino-1-(5-phospho-D-ribosyl)imidazole-4-carboxylate + ADP + H+ + phosphate | cytoplasm | 4.1.1.21 | 1279010.3.1047_22.peg or 1279010.3.1048_9.peg | -
phosphoribosylaminoimidazolesuccinocarboxamide synthase | 5-amino-1-(5-phospho-D-ribosyl)imidazole-4-carboxylate + L-aspartate + ATP → (S)-2-[5-Amino-1-(5-phospho-D-ribosyl)imidazole-4-carboxamido]succinate + ADP + H+ + phosphate | cytoplasm | 6.3.2.6 | 1279010.3.1866_10.peg | -
GAR transformylase-T | ATP + Formate + N1-(5-Phospho-D-ribosyl)glycinamide → ADP + N2-Formyl-N1-(5-phospho-D-ribosyl)glycinamide + H+ + phosphate | cytoplasm | 2.1.2.- | G420_RS0110305 or WP_004244282.1 | -
Insosine Kinase | ATP + Inosine → ADP + H+ + IMP | cytoplasm | 2.7.1.73 | G420_RS0110330 | -

Genes: WP_012367768.1, WP_004252122.1, G420_RS0114420, WP_004246680.1, G420_RS0106485, G420_RS0103940, 1279010.3.3123_12.peg, 1279010.3.1047_22.peg, 1279010.3.1048_9.peg, 1279010.3.1880_3.peg, 1279010.3.2031_4.peg, G420_RS0110305, WP_004244282.1, 1279010.3.3454.peg, G420_RS0110330, 1279010.3.3122.peg, 1279010.3.1879_8.peg, 1279010.3.1866_10.peg, 1279010.3.545_5_6.peg